Transport, extracellular in an organism or community that the file does not name
Subsystem of RBC3P_PC (akey7/RBC-GEM-akey7), a genome-scale metabolic model of an organism or community that the file does not name. It holds 19 reactions and 41 genes.
The model file names no subsystems; reactions are grouped by the subsystem or pathway that their identifiers have in BiGG, VMH, KEGG or MetaCyc, so a group may be only a fragment of its pathway.

1. Adenine transport via facilitated diffusion
   Adenine [cytosol] + 4.2735 enzyme_ADEt_fwd [protein compartment] <-> Adenine [extracellular space] + 4.2735 enzyme_ADEt_rev [protein compartment]
   Genes: SLC29A1 or SLC43A3
   MetaNetX MNXR95445

2. Adenosine transport via facilitated diffusion
   Adenosine [cytosol] + 4.2735 enzyme_ADNt_fwd [protein compartment] <-> Adenosine [extracellular space] + 4.2735 enzyme_ADNt_rev [protein compartment]
   Genes: SLC29A1
   MetaNetX MNXR95460

3. Transport of CO2
   CO2 [cytosol] + 4.2735 enzyme_CO2t_fwd [protein compartment] <-> CO2 [extracellular space] + 4.2735 enzyme_CO2t_rev [protein compartment]
   Genes: AQP1 or (RHAG and RHCE and RHD) or (RHAG and RHCE) or RHAG
   MetaNetX MNXR96810

4. Transport of hydrogen peroxide
   H2O2 [cytosol] <-> H2O2 [extracellular space]
   MetaNetX MNXR98640

5. Transport of H2O
   H2O [cytosol] + 4.2735 enzyme_H2Ot_fwd [protein compartment] <-> H2O [extracellular space] + 4.2735 enzyme_H2Ot_rev [protein compartment]
   Genes: AQP1 or AQP3
   Rhea 29667.0; MetaNetX MNXR98641

6. Hypoxanthine transport via facilitated diffusion
   Hypoxanthine [cytosol] + 4.2735 enzyme_HYXNt_fwd [protein compartment] <-> Hypoxanthine [extracellular space] + 4.2735 enzyme_HYXNt_rev [protein compartment]
   Genes: SLC29A1 or SLC43A3
   MetaNetX MNXR100749

7. Proton diffusion
   H+ [cytosol] <-> H+ [extracellular space]
   Rhea 34979.0; MetaNetX MNXR100765

8. Inosine transport via facilitated diffusion
   Inosine [cytosol] + 4.2735 enzyme_INSt_fwd [protein compartment] <-> Inosine [extracellular space] + 4.2735 enzyme_INSt_rev [protein compartment]
   Genes: SLC29A1
   MetaNetX MNXR100849

9. L-lactate transport via proton symport
   H+ [cytosol] + L-Lactate [cytosol] + 4.2735 enzyme_L_LACt2_fwd [protein compartment] <-> H+ [extracellular space] + L-Lactate [extracellular space] + 4.2735 enzyme_L_LACt2_rev [protein compartment]
   Genes: (SLC16A1 and BSG) or (SLC16A1 and EMB) or (SLC16A7 and BSG) or (SLC16A7 and EMB) or SLC16A1 or SLC16A7
   Rhea 29418, 29415; MetaNetX MNXR101277

10. Na + /K + exchanging ATPase, EC 3.6.3.9
   ATP [cytosol] + H2O [cytosol] + 2 K+ [extracellular space] + 3 Sodium [cytosol] + 4.2735 enzyme_NaKt_fwd [protein compartment] -> ADP [cytosol] + H+ [cytosol] + 2 K+ [cytosol] + 3 Sodium [extracellular space] + Orthophosphate [cytosol] + 4.2735 enzyme_NaKt_rev [protein compartment]
   Genes: (ATP1A1 and ATP1B1) or (ATP1A1 and ATP1B2) or (ATP1A1 and ATP1B3) or (ATP1A3 and ATP1B1) or (ATP1A3 and ATP1B2) or (ATP1A3 and ATP1B3) or (ATP1A4 and ATP1B1) or (ATP1A4 and ATP1B2) or (ATP1A4 and ATP1B3)
   MetaNetX MNXR102073

11. Transport of O2
   O2 [cytosol] + 4.2735 enzyme_O2t_fwd [protein compartment] <-> O2 [extracellular space] + 4.2735 enzyme_O2t_rev [protein compartment]
   Genes: AQP1
   MetaNetX MNXR102090

12. Sodium leak
   Sodium [extracellular space] + 4.2735 enzyme_NAt_fwd [protein compartment] -> Sodium [cytosol] + 4.2735 enzyme_NAt_rev [protein compartment]
   Genes: SCN9A or SCN4A or PIEZO1 or P2RX1 or P2RX2 or P2RX7 or PANX1 or GRIA1 or VDAC1
   Rhea 34963, 34966; MetaNetX MNXR101804

13. Inorganic phosphate exchange, diffusion, EC 4.2.1.1
   Orthophosphate [cytosol] <-> Orthophosphate [extracellular space]
   Rhea 32823.0; MetaNetX MNXR102871

14. Pyruvate transport in via proton symport
   H+ [cytosol] + Pyruvate [cytosol] + 4.2735 enzyme_PYRt2_fwd [protein compartment] <-> H+ [extracellular space] + Pyruvate [extracellular space] + 4.2735 enzyme_PYRt2_rev [protein compartment]
   Genes: (SLC16A1 and BSG) or (SLC16A1 and EMB) or (SLC16A7 and BSG) or (SLC16A7 and EMB) or SLC16A1 or SLC16A7
   Rhea 64720.0; MetaNetX MNXR103385

15. Transport of beta-D-glucose
   beta-D-Glucose [cytosol] + 4.2735 enzyme_GLC_Dt_fwd [protein compartment] <-> beta-D-Glucose [extracellular space] + 4.2735 enzyme_GLC_Dt_rev [protein compartment]
   Genes: SLC2A2 or SLC2A3 or SLC2A1 or SLC2A4 or SLC2A14
   MetaNetX MNXR100238

16. Transport of potassium
   K+ [cytosol] + 4.2735 enzyme_Kt1_fwd [protein compartment] -> K+ [extracellular space] + 4.2735 enzyme_Kt1_rev [protein compartment]
   Genes: KCNN4 or KCNAB2 or KCNK5 or PIEZO1 or P2RX1 or P2RX2 or P2RX7 or PANX1 or GRIA1 or TMEM109 or SLC22A4 or VDAC1

17. Transport of ammonium
   Ammonium [cytosol] + 4.2735 enzyme_NH4t_fwd [protein compartment] <-> Ammonium [extracellular space] + 4.2735 enzyme_NH4t_rev [protein compartment]
   Genes: AQP3 or AQP1 or (RHAG and RHCE and RHD) or (RHAG and RHCE) or RHAG

18. Calcium (II) import, EC 3.6.3.8
   Calcium [extracellular space] + 4.2735 enzyme_CA2t_fwd [protein compartment] -> Calcium [cytosol] + 4.2735 enzyme_CA2t_rev [protein compartment]
   Genes: CACNA1A or GRIA1 or TRPC6 or TRPV2 or PIEZO1 or P2RX1 or P2RX2 or P2RX7 or PANX1 or TMEM109 or VDAC1
   Rhea 29671, 29674; MetaNetX MNXR96436

19. P-type Ca(2+) transporter (1:1 stoichiometry)
   ATP [cytosol] + Calcium [cytosol] + H2O [cytosol] + 4.2735 enzyme_CAATPS1_fwd [protein compartment] -> ADP [cytosol] + Calcium [extracellular space] + H+ [cytosol] + Orthophosphate [cytosol] + 4.2735 enzyme_CAATPS1_rev [protein compartment]
   Genes: ATP2B4 or ATP2B1